One subsystem of ModelinRefCondition_pgp161_c (bgoli/cbmpy-dev), a genome-scale metabolic model of an organism or community that the file does not name: 24 reactions.
The model file names no subsystems; reactions are grouped by the subsystem or pathway that their identifiers have in BiGG, VMH, KEGG or MetaCyc, so a group may be only a fragment of its pathway.

1. glycerol-3-phosphate acyltransferase (C16_1), EC 2.3.1.15
   cis-hexadec-9-enoyl-[acyl-carrier protein] (n-C16_1) + Glycerol 3-phosphate → acyl carrier protein + 1-hexadec-9-enoyl-sn-glycerol 3-phosphate  (cytosol)

2. 1-hexadec-7-enoyl-sn-glycerol 3-phosphate O-acyltransferase (n-C16_1), EC 2.3.1.51
   cis-hexadec-9-enoyl-[acyl-carrier protein] (n-C16_1) + 1-hexadec-9-enoyl-sn-glycerol 3-phosphate → acyl carrier protein + 1,2-dihexadec-9-enoyl-sn-glycerol 3-phosphate  (cytosol)

3. Phosphatidate phosphatase (n-C16_1)
   H2O + 1,2-dihexadec-9-enoyl-sn-glycerol 3-phosphate → Phosphate + 1,2-Diacyl-sn-glycerol (dihexadec-9-enoyl, n-C16_1)  (cytosol)

4. CDP-diacylglycerol synthetase (n-C16_1), EC 2.7.7.41
   H+ + 1,2-dihexadec-9-enoyl-sn-glycerol 3-phosphate + CTP → Diphosphate + CDP-1,2-dihexadec-9-enoylglycerol  (cytosol)

5. Phosphatidylglycerol synthase (n-C16_1), EC 2.7.8.5
   CDP-1,2-dihexadec-9-enoylglycerol + Glycerol 3-phosphate → H+ + CMP + Phosphatidylglycerophosphate (dihexadec-9-enoyl, n-C16_1)  (cytosol)

6. phosphatidylglycerol phosphate phosphatase (n-C16_1), EC 3.1.3.27
   H2O + Phosphatidylglycerophosphate (dihexadec-9-enoyl, n-C16_1) → Phosphate + Phosphatidylglycerol (dihexadec-9-enoyl, n-C16_1)  (cytosol)

7. glycerol-3-phosphate acyltransferase (C16_0), EC 2.3.1.15
   Palmitoyl-ACP (n-C16_0ACP) + Glycerol 3-phosphate → acyl carrier protein + 1-hexadecanoyl-sn-glycerol 3-phosphate  (cytosol)

8. 1-hexadecanoyl-sn-glycerol 3-phosphate O-acyltransferase (n-C16_0), EC 2.3.1.51
   Palmitoyl-ACP (n-C16_0ACP) + 1-hexadecanoyl-sn-glycerol 3-phosphate → acyl carrier protein + 1,2-dihexadecanoyl-sn-glycerol 3-phosphate  (cytosol)

9. CDP-diacylglycerol synthetase (n-C16_0), EC 2.7.7.41
   H+ + 1,2-dihexadecanoyl-sn-glycerol 3-phosphate + CTP → Diphosphate + CDP-1,2-dihexadecanoylglycerol  (cytosol)

10. Phosphatidylglycerol synthase (n-C16_0), EC 2.7.8.5
   CDP-1,2-dihexadecanoylglycerol + Glycerol 3-phosphate → H+ + CMP + Phosphatidylglycerophosphate (dihexadecanoyl, n-C16_0)  (cytosol)

11. phosphatidylglycerol phosphate phosphatase (n-C16_0), EC 3.1.3.27
   H2O + Phosphatidylglycerophosphate (dihexadecanoyl, n-C16_0) → Phosphate + Phosphatidylglycerol (dihexadecanoyl, n-C16_0)  (cytosol)

12. Phosphatidate phosphatase (n-C16_0), EC 3.1.3.4
   H2O + 1,2-dihexadecanoyl-sn-glycerol 3-phosphate → Phosphate + 1,2-Diacyl-sn-glycerol (dihexadecanoyl, n-C16_0)  (cytosol)

13. glycerol-3-phosphate acyltransferase (C18_1), EC 2.3.1.15
   cis-octadec-11-enoyl-[acyl-carrier protein] (n-C18_1) + Glycerol 3-phosphate → acyl carrier protein + 1-octadec-11-enoyl-sn-glycerol 3-phosphate  (cytosol)

14. 1-octadec-7-enoyl-sn-glycerol 3-phosphate O-acyltransferase (n-C18_1), EC 2.3.1.51
   1-octadec-11-enoyl-sn-glycerol 3-phosphate + cis-octadec-11-enoyl-[acyl-carrier protein] (n-C18_1) → acyl carrier protein + 1,2-dioctadec-11-enoyl-sn-glycerol 3-phosphate  (cytosol)

15. CDP-diacylglycerol synthetase (n-C18_1), EC 2.7.7.41
   H+ + 1,2-dioctadec-11-enoyl-sn-glycerol 3-phosphate + CTP → Diphosphate + CDP-1,2-dioctadec-11-enoylglycerol  (cytosol)

16. Phosphatidylglycerol synthase (n-C18_1), EC 2.7.8.5
   CDP-1,2-dioctadec-11-enoylglycerol + Glycerol 3-phosphate → H+ + CMP + Phosphatidylglycerophosphate (dioctadec-11-enoyl, n-C18_1)  (cytosol)

17. phosphatidylglycerol phosphate phosphatase (n-C18_1), EC 3.1.3.27
   H2O + Phosphatidylglycerophosphate (dioctadec-11-enoyl, n-C18_1) → Phosphate + Phosphatidylglycerol (dioctadec-enoyl, n-C18_1)  (cytosol)

18. Phosphatidate phosphatase (n-C18_1)
   H2O + 1,2-dioctadec-11-enoyl-sn-glycerol 3-phosphate → Phosphate + 1,2-Diacyl-sn-glycerol (dioctadec-11-enoyl, n-C18_1)  (cytosol)

19. glycerol-3-phosphate acyltransferase (C18_0), EC 2.3.1.15
   Octadecanoyl-ACP (n-C18_0ACP) + Glycerol 3-phosphate → acyl carrier protein + 1-octadecanoyl-sn-glycerol 3-phosphate  (cytosol)

20. 1-octadecanoyl-sn-glycerol 3-phosphate O-acyltransferase (n-C18_0), EC 2.3.1.51
   1-octadecanoyl-sn-glycerol 3-phosphate + Octadecanoyl-ACP (n-C18_0ACP) → acyl carrier protein + 1,2-dioctadecanoyl-sn-glycerol 3-phosphate  (cytosol)

21. Phosphatidate phosphatase (n-C18_0)
   H2O + 1,2-dioctadecanoyl-sn-glycerol 3-phosphate → Phosphate + 1,2-Diacyl-sn-glycerol (dioctadecanoyl, n-C18_0)  (cytosol)

22. CDP-diacylglycerol synthetase (n-C18_0), EC 2.7.7.41
   H+ + 1,2-dioctadecanoyl-sn-glycerol 3-phosphate + CTP → Diphosphate + CDP-1,2-dioctadecanoylglycerol  (cytosol)

23. Phosphatidylglycerol synthase (n-C18_0), EC 2.7.8.5
   CDP-1,2-dioctadecanoylglycerol + Glycerol 3-phosphate → H+ + CMP + Phosphatidylglycerophosphate (dioctadecanoyl, n-C18_0)  (cytosol)

24. phosphatidylglycerol phosphate phosphatase (n-C18_0), EC 3.1.3.27
   H2O + Phosphatidylglycerophosphate (dioctadecanoyl, n-C18_0) → Phosphate + Phosphatidylglycerol (dioctadecanoyl, n-C18_0)  (cytosol)

Subsystem: Glycerophospholipid metabolism